A KEGG organism pathway
Organism: Sarcophilus harrisii (Tasmanian devil) (Eukaryotes > Animals > Mammals > other Metatheria)
Genes are placed on KEGG's reference pathway by orthology. The organism may not use every step.

Reaction sequence 1:
1. ADP => dADP. dADP + Thioredoxin disulfide + H2O <=> Thioredoxin + ADP (R02017, EC 1.17.4.1). Catalysed by ribonucleoside-diphosphate reductase subunit M1: RRM1 (100913408); ribonucleoside-diphosphate reductase subunit M2: RRM2B (100914438), RRM2 (100934573).
2. dADP <=> dATP. ATP + dADP <=> ADP + dATP (R01137, EC 2.7.4.6). Catalysed by nucleoside-diphosphate kinase: NME7 (100920041), NME4 (100922794), NME3 (100923320), NME2 (100927269), 105750365, 105750810; adenylate/nucleoside-diphosphate kinase: AK9 (100920998).
3. New starting compound: GDP => dGDP. dGDP + Thioredoxin disulfide + H2O <=> GDP + Thioredoxin (R02019, EC 1.17.4.1). Catalysed by ribonucleoside-diphosphate reductase subunit M1: RRM1; ribonucleoside-diphosphate reductase subunit M2: RRM2B, RRM2.
4. dGDP <=> dGTP. ATP + dGDP <=> ADP + dGTP (R01857, EC 2.7.4.6). Catalysed by nucleoside-diphosphate kinase: NME7, NME4, NME3, NME2, 105750365, 105750810; adenylate/nucleoside-diphosphate kinase: AK9.
5. New starting compound: CDP => dCDP. dCDP + Thioredoxin disulfide + H2O <=> Thioredoxin + CDP (R02024, EC 1.17.4.1). Catalysed by ribonucleoside-diphosphate reductase subunit M1: RRM1; ribonucleoside-diphosphate reductase subunit M2: RRM2B, RRM2.
6. dCDP <=> dCTP. ATP + dCDP <=> ADP + dCTP (R02326, EC 2.7.4.6). Catalysed by nucleoside-diphosphate kinase: NME7, NME4, NME3, NME2, 105750365, 105750810; adenylate/nucleoside-diphosphate kinase: AK9.
7. New starting compound: UDP <=> dUDP. dUDP + Thioredoxin disulfide + H2O <=> Thioredoxin + UDP (R02018, EC 1.17.4.1). Catalysed by ribonucleoside-diphosphate reductase subunit M1: RRM1; ribonucleoside-diphosphate reductase subunit M2: RRM2B, RRM2.
8. dUDP <=> dUTP. ATP + dUDP <=> ADP + dUTP (R02331, EC 2.7.4.6). Catalysed by nucleoside-diphosphate kinase: NME7, NME4, NME3, NME2, 105750365, 105750810; adenylate/nucleoside-diphosphate kinase: AK9.

Reaction sequence 2:
1. AMP => IMP. AMP + H2O <=> IMP + Ammonia (R00181, EC 3.5.4.6). Catalysed by AMP deaminase: AMPD3 (100917973), AMPD1 (100926149), AMPD2 (100929243).
2. IMP => Inosine. IMP + H2O <=> Inosine + Orthophosphate (R01126, EC 3.1.3.5). Catalysed by 5'-nucleotidase: NT5C2 (100915711), NT5C1A (100916551), 100920609, NT5C (100920735), NT5DC4 (100921829), NT5C1B (100926533), NT5M (100934587); 5'-nucleotidase: NT5E (100914136).
3. From the substrate of step 1: AMP => Adenosine. AMP + H2O <=> Adenosine + Orthophosphate (R00183, EC 3.1.3.5). Catalysed by 5'-nucleotidase: NT5C2, NT5C1A, 100920609, NT5C, NT5DC4, NT5C1B, NT5M; 5'-nucleotidase: NT5E.
4. Adenosine => Inosine. Adenosine + H2O <=> Inosine + Ammonia (R01560, EC 3.5.4.4). Catalysed by adenosine deaminase: ADA (100914255); purine-nucleoside/S-methyl-5'-thioadenosine phosphorylase / adenosine deaminase: LACC1 (100922377); adenosine deaminase CECR1: ADA2 (100926767).
5. Inosine <=> Hypoxanthine. Inosine + Orthophosphate <=> Hypoxanthine + alpha-D-Ribose 1-phosphate (R01863, EC 2.4.2.1). Catalysed by purine-nucleoside phosphorylase: PNP (100931459); purine-nucleoside/S-methyl-5'-thioadenosine phosphorylase / adenosine deaminase: LACC1.
6. Hypoxanthine => Xanthine. Hypoxanthine + NAD+ + H2O <=> Xanthine + NADH + H+ (R01768, EC 1.17.1.4). Catalysed by xanthine dehydrogenase/oxidase: XDH (100933358). Alternatively: Hypoxanthine + Oxygen + H2O <=> Xanthine + Hydrogen peroxide (R01769, EC 1.17.3.2). Catalysed by xanthine dehydrogenase/oxidase: XDH.
7. Xanthine => Urate. Xanthine + NAD+ + H2O <=> Urate + NADH + H+ (R02103, EC 1.17.1.4). Catalysed by xanthine dehydrogenase/oxidase: XDH. Alternatively: Xanthine + H2O + Oxygen <=> Urate + Hydrogen peroxide (R02107, EC 1.17.3.2). Catalysed by xanthine dehydrogenase/oxidase: XDH.

Reaction sequence 3:
1. UDP <=> dUDP. Reaction R02018 (RRM1, RRM2B, RRM2), as in step 7 of reaction sequence 1.
2. dUDP <=> dUTP. Reaction R02331 (NME7, NME4, NME3, NME2, 105750365, 105750810, AK9), as in step 8 of reaction sequence 1.
3. dUTP => dUMP. dUTP + H2O <=> dUMP + Diphosphate (R02100, EC 3.6.1.23). Catalysed by dUTP diphosphatase: DUT (100924602).
4. dUMP => dTMP. dUMP + 5,10-Methylenetetrahydrofolate <=> Dihydrofolate + dTMP (R02101, EC 2.1.1.45). Catalysed by thymidylate synthase: TYMS (100918605).
5. dTMP => dTDP. ATP + dTMP <=> ADP + dTDP (R02094, EC 2.7.4.9). Catalysed by dTMP kinase: DTYMK (100930349).
6. dTDP <=> dTTP. ATP + dTDP <=> ADP + dTTP (R02093, EC 2.7.4.6). Catalysed by nucleoside-diphosphate kinase: NME7, NME4, NME3, NME2, 105750365, 105750810; adenylate/nucleoside-diphosphate kinase: AK9.

Reaction sequence 4:
1. IMP => N6-(1,2-Dicarboxyethyl)-AMP. GTP + IMP + L-Aspartate <=> GDP + Orthophosphate + N6-(1,2-Dicarboxyethyl)-AMP (R01135, EC 6.3.4.4). Catalysed by adenylosuccinate synthase: ADSS1 (100918508), ADSS2 (100933408).
2. N6-(1,2-Dicarboxyethyl)-AMP => AMP. N6-(1,2-Dicarboxyethyl)-AMP <=> Fumarate + AMP (R01083, EC 4.3.2.2). Catalysed by adenylosuccinate lyase: ADSL (100915524).
3. AMP <=> ADP. ATP + AMP <=> 2 ADP (R00127, EC 2.7.4.3). Catalysed by adenylate kinase: 100915270, AK4 (100916727), AK8 (100917900), AK5 (100919607), AK7 (100924618), AK1 (100928249), AK2 (100929821); adenylate kinase: AK6 (100917822); adenylate/nucleoside-diphosphate kinase: AK9. Alternatively: Nucleoside triphosphate + AMP <=> NDP + ADP (R00333, EC 2.7.4.10). Catalysed by nucleoside-triphosphate--adenylate kinase: AK3 (100926548).
4. ADP <=> ATP. ATP + NDP <=> ADP + Nucleoside triphosphate (R00331, EC 2.7.4.6). Catalysed by nucleoside-diphosphate kinase: NME7, NME4, NME3, NME2, 105750365, 105750810; adenylate/nucleoside-diphosphate kinase: AK9.

Reaction sequence 5:
1. IMP => Xanthosine 5'-phosphate. IMP + NAD+ + H2O <=> Xanthosine 5'-phosphate + NADH + H+ (R01130, EC 1.1.1.205). Catalysed by IMP dehydrogenase: IMPDH2 (100930685), IMPDH1 (100931512).
2. Xanthosine 5'-phosphate => GMP. ATP + Xanthosine 5'-phosphate + Ammonia <=> AMP + Diphosphate + GMP (R01230, EC 6.3.5.2). Catalysed by GMP synthase (glutamine-hydrolysing): GMPS (100919507). Alternatively: ATP + Xanthosine 5'-phosphate + L-Glutamine + H2O <=> AMP + Diphosphate + GMP + L-Glutamate (R01231, EC 6.3.5.2). Catalysed by GMP synthase (glutamine-hydrolysing): GMPS.
3. GMP <=> GDP. ATP + GMP <=> ADP + GDP (R00332, EC 2.7.4.8). Catalysed by guanylate kinase: GUK1 (100933467).
4. GDP <=> GTP. ATP + GDP <=> ADP + GTP (R00330, EC 2.7.4.6). Catalysed by nucleoside-diphosphate kinase: NME7, NME4, NME3, NME2, 105750365, 105750810; adenylate/nucleoside-diphosphate kinase: AK9.

Reaction sequence 6:
1. UMP <=> UDP. ATP + UMP <=> ADP + UDP (R00158, EC 2.7.4.14). Catalysed by UMP-CMP kinase: CMPK1 (100929742); UMP-CMP kinase 2, mitochondrial: CMPK2 (100931536).
2. UDP <=> UTP. ATP + UDP <=> ADP + UTP (R00156, EC 2.7.4.6). Catalysed by nucleoside-diphosphate kinase: NME7, NME4, NME3, NME2, 105750365, 105750810; adenylate/nucleoside-diphosphate kinase: AK9.
3. UTP => CTP. ATP + UTP + Ammonia <=> ADP + Orthophosphate + CTP (R00571, EC 6.3.4.2). Catalysed by CTP synthase: CTPS2 (100915329), CTPS1 (100930606). Alternatively: ATP + UTP + L-Glutamine + H2O <=> ADP + Orthophosphate + CTP + L-Glutamate (R00573, EC 6.3.4.2). Catalysed by CTP synthase: CTPS2, CTPS1.
4. CTP <=> CDP. ATP + CDP <=> ADP + CTP (R00570, EC 2.7.4.6). Catalysed by nucleoside-diphosphate kinase: NME7, NME4, NME3, NME2, 105750365, 105750810; adenylate/nucleoside-diphosphate kinase: AK9.

Reaction sequence 7:
1. GMP => Guanosine. GMP + H2O <=> Guanosine + Orthophosphate (R01227, EC 3.1.3.5). Catalysed by 5'-nucleotidase: NT5C2, NT5C1A, 100920609, NT5C, NT5DC4, NT5C1B, NT5M; 5'-nucleotidase: NT5E.
2. Guanosine <=> Guanine. Guanosine + Orthophosphate <=> Guanine + alpha-D-Ribose 1-phosphate (R02147, EC 2.4.2.1). Catalysed by purine-nucleoside phosphorylase: PNP; purine-nucleoside/S-methyl-5'-thioadenosine phosphorylase / adenosine deaminase: LACC1.
3. Guanine => Xanthine. Guanine + H2O <=> Xanthine + Ammonia (R01676, EC 3.5.4.3). Catalysed by guanine deaminase: GDA (100931995).
4. Xanthine => Urate. Reaction R02103 (XDH), as in step 7 of reaction sequence 2. Alternatively: Reaction R02107 (XDH), as in step 7 of reaction sequence 2.

Further reactions:
ADP => AMP. ADP + H2O <=> AMP + Orthophosphate (R00122, EC 3.6.1.5). Catalysed by apyrase: ENTPD1 (100914154), ENTPD8 (100919726), ENTPD3 (100926510), 100932670.
Adenine <=> AMP. AMP + Diphosphate <=> Adenine + 5-Phospho-alpha-D-ribose 1-diphosphate (R00190, EC 2.4.2.7). Catalysed by adenine phosphoribosyltransferase: APRT (100929450).
Hypoxanthine => IMP. IMP + Diphosphate <=> Hypoxanthine + 5-Phospho-alpha-D-ribose 1-diphosphate (R01132, EC 2.4.2.8). Catalysed by hypoxanthine phosphoribosyltransferase: HPRT1 (100926606), 100932781.
GDP => GMP. GDP + H2O <=> GMP + Orthophosphate (R00328, EC 3.6.1.5, 3.6.1.6). Catalysed by apyrase: ENTPD1, ENTPD8, ENTPD3, 100932670; ectonucleoside triphosphate diphosphohydrolase 5/6: ENTPD5 (100934821), ENTPD6 (100935093); soluble calcium-activated nucleotidase 1: CANT1 (100934101); ectonucleoside triphosphate diphosphohydrolase 4: ENTPD4 (100914260).
GMP => IMP. IMP + Ammonia + NADP+ <=> GMP + NADPH + H+ (R01134, EC 1.7.1.7). Catalysed by GMP reductase: GMPR (100916612), GMPR2 (100918417).
Deoxyguanosine => dGMP. ATP + Deoxyguanosine <=> ADP + dGMP (R01967, EC 2.7.1.113). Catalysed by deoxycitidine/deoxyadenosine/deoxyguanosine kinase: DCK (100931780); deoxyguanosine kinase: DGUOK (100916345).
dGMP => Deoxyguanosine. dGMP + H2O <=> Deoxyguanosine + Orthophosphate (R01968, EC 3.1.3.5, 3.1.3.89). Catalysed by 5'-nucleotidase: NT5C2, NT5C1A, 100920609, NT5C, NT5DC4, NT5C1B, NT5M; 5'-deoxynucleotidase: HDDC2 (100921436); 5'-nucleotidase: NT5E.
Deoxyguanosine <=> Guanine. Deoxyguanosine + Orthophosphate <=> Guanine + 2-Deoxy-D-ribose 1-phosphate (R01969, EC 2.4.2.1). Catalysed by purine-nucleoside phosphorylase: PNP.
Guanine => GMP. GMP + Diphosphate <=> Guanine + 5-Phospho-alpha-D-ribose 1-diphosphate (R01229, EC 2.4.2.8). Catalysed by hypoxanthine phosphoribosyltransferase: HPRT1, 100932781.
dGMP <=> dGDP. ATP + dGMP <=> ADP + dGDP (R02090, EC 2.7.4.8). Catalysed by guanylate kinase: GUK1.
CDP => CMP. CDP + H2O <=> CMP + Orthophosphate (R00514, EC 3.6.1.5). Catalysed by apyrase: ENTPD1, ENTPD8, ENTPD3, 100932670.
UMP => Uridine. UMP + H2O <=> Uridine + Orthophosphate (R00963, EC 3.1.3.5). Catalysed by 5'-nucleotidase: NT5C2, NT5C1A, 100920609, NT5C, NT5DC4, NT5C1B, NT5M; 5'-nucleotidase: NT5E.
Uridine => UMP. ATP + Uridine <=> ADP + UMP (R00964, EC 2.7.1.48). Catalysed by uridine kinase: UCK1 (100913994), UCKL1 (100925134), UCK2 (100929664).
Uridine => UMP. GTP + Uridine <=> GDP + UMP (R00968, EC 2.7.1.48). Catalysed by uridine kinase: UCK1, UCKL1, UCK2.
Uridine <=> Uracil. Uridine + Orthophosphate <=> Uracil + alpha-D-Ribose 1-phosphate (R01876, EC 2.4.2.3). Catalysed by uridine phosphorylase: UPP1 (100920107), UPP2 (100931307), 116421656.
CMP => Cytidine. CMP + H2O <=> Cytidine + Orthophosphate (R00511, EC 3.1.3.5, 3.1.3.91). Catalysed by 5'-nucleotidase: NT5C2, NT5C1A, 100920609, NT5C, NT5DC4, NT5C1B, NT5M; 5'-nucleotidase: NT5E; 7-methylguanosine nucleotidase: NT5C3A (100919925), NT5C3B (100923695).
Cytidine => CMP. ATP + Cytidine <=> ADP + CMP (R00513, EC 2.7.1.48). Catalysed by uridine kinase: UCK1, UCKL1, UCK2.
CMP <=> CDP. ATP + CMP <=> ADP + CDP (R00512, EC 2.7.4.14). Catalysed by UMP-CMP kinase: CMPK1; UMP-CMP kinase 2, mitochondrial: CMPK2.
Cytidine => CMP. GTP + Cytidine <=> GDP + CMP (R00517, EC 2.7.1.48). Catalysed by uridine kinase: UCK1, UCKL1, UCK2.
Cytidine => Uridine. Cytidine + H2O <=> Uridine + Ammonia (R01878, EC 3.5.4.5). Catalysed by cytidine deaminase: CDA (100929140).
dCTP => dCMP. dCTP + H2O <=> dCMP + Diphosphate (R01668, EC 3.6.1.12). Catalysed by dCTP diphosphatase: DCTPP1 (100932588).
dCMP => dUMP. dCMP + H2O <=> dUMP + Ammonia (R01663, EC 3.5.4.12). Catalysed by dCMP deaminase: DCTD (100926685).
dUMP => dUDP. ATP + dUMP <=> ADP + dUDP (R02098, EC 2.7.4.9). Catalysed by dTMP kinase: DTYMK.
dUMP => Deoxyuridine. dUMP + H2O <=> Deoxyuridine + Orthophosphate (R02102, EC 3.1.3.5, 3.1.3.89). Catalysed by 5'-nucleotidase: NT5C2, NT5C1A, 100920609, NT5C, NT5DC4, NT5C1B, NT5M; 5'-deoxynucleotidase: HDDC2; 5'-nucleotidase: NT5E.
Deoxyuridine => dUMP. ATP + Deoxyuridine <=> ADP + dUMP (R02099, EC 2.7.1.21). Catalysed by thymidine kinase: TK2 (100925399), TK1 (100934882).
dCMP => Deoxycytidine. dCMP + H2O <=> Deoxycytidine + Orthophosphate (R01664, EC 3.1.3.5, 3.1.3.89). Catalysed by 5'-nucleotidase: NT5C2, NT5C1A, 100920609, NT5C, NT5DC4, NT5C1B, NT5M; 5'-deoxynucleotidase: HDDC2; 5'-nucleotidase: NT5E.
Deoxycytidine => dCMP. ATP + Deoxycytidine <=> ADP + dCMP (R01666, EC 2.7.1.74). Catalysed by deoxycitidine/deoxyadenosine/deoxyguanosine kinase: DCK.
dCMP <=> dCDP. ATP + dCMP <=> ADP + dCDP (R01665, EC 2.7.4.14). Catalysed by UMP-CMP kinase: CMPK1; UMP-CMP kinase 2, mitochondrial: CMPK2.
Deoxycytidine => Deoxyuridine. Deoxycytidine + H2O <=> Deoxyuridine + Ammonia (R02485, EC 3.5.4.5). Catalysed by cytidine deaminase: CDA.
dTMP => Thymidine. dTMP + H2O <=> Thymidine + Orthophosphate (R01569, EC 3.1.3.5, 3.1.3.89). Catalysed by 5'-nucleotidase: NT5C2, NT5C1A, 100920609, NT5C, NT5DC4, NT5C1B, NT5M; 5'-deoxynucleotidase: HDDC2; 5'-nucleotidase: NT5E.
Thymidine => dTMP. ATP + Thymidine <=> ADP + dTMP (R01567, EC 2.7.1.21). Catalysed by thymidine kinase: TK2, TK1.
Thymidine <=> Thymine. Thymidine + Orthophosphate <=> Thymine + 2-Deoxy-D-ribose 1-phosphate (R01570, EC 2.4.2.4). Catalysed by thymidine phosphorylase: TYMP (100931155).
dTDP => dTMP. dTDP + H2O <=> dTMP + Orthophosphate (R02092, EC 3.6.1.5). Catalysed by apyrase: ENTPD1, ENTPD8, ENTPD3, 100932670.
dTTP => dTDP. dTTP + H2O <=> dTDP + Orthophosphate (R02095, EC 3.6.1.5). Catalysed by apyrase: ENTPD1, ENTPD8, ENTPD3, 100932670.
dTTP => dTMP. dTTP + H2O <=> dTMP + Diphosphate (R11323, EC 3.6.1.9, 3.6.1.-). Catalysed by ectonucleotide pyrophosphatase/phosphodiesterase family member 1/3: ENPP3 (100927611), ENPP1 (100928132); putative bifunctional nucleoside triphosphate pyrophosphatase / methyltransferase: ASMTL (100933575).
Adenosine <=> AMP. ATP + Adenosine <=> ADP + AMP (R00185, EC 2.7.1.20). Catalysed by adenosine kinase: ADK (100920667).
Adenosine <=> Adenine. Adenosine + Orthophosphate <=> Adenine + alpha-D-Ribose 1-phosphate (R01561, EC 2.4.2.1). Catalysed by purine-nucleoside phosphorylase: PNP; purine-nucleoside/S-methyl-5'-thioadenosine phosphorylase / adenosine deaminase: LACC1.
Xanthine => Xanthosine 5'-phosphate. Xanthosine 5'-phosphate + Diphosphate <=> Xanthine + 5-Phospho-alpha-D-ribose 1-diphosphate (R02142, EC 2.4.2.8). Catalysed by hypoxanthine phosphoribosyltransferase: HPRT1, 100932781.
Xanthosine 5'-phosphate => Xanthosine. Xanthosine 5'-phosphate + H2O <=> Xanthosine + Orthophosphate (R02719, EC 3.1.3.5). Catalysed by 5'-nucleotidase: NT5C2, NT5C1A, 100920609, NT5C, NT5DC4, NT5C1B, NT5M; 5'-nucleotidase: NT5E.
Xanthosine <=> Xanthine. Xanthosine + Orthophosphate <=> Xanthine + alpha-D-Ribose 1-phosphate (R02297, EC 2.4.2.1). Catalysed by purine-nucleoside phosphorylase: PNP.
ATP => ADP. ATP + H2O <=> ADP + Orthophosphate (R00086, EC 3.6.1.15, 3.6.1.5, 3.6.1.-). Catalysed by adenosinetriphosphatase: ENTPD2 (100918425); apyrase: ENTPD1, ENTPD8, ENTPD3, 100932670; nucleoside-triphosphatase: NTPCR (100924835).
ATP => AMP. ATP + H2O <=> AMP + Diphosphate (R00087, EC 3.6.1.9). Catalysed by ectonucleotide pyrophosphatase/phosphodiesterase family member 1/3: ENPP3, ENPP1.
GTP => GDP. GTP + H2O <=> GDP + Orthophosphate (R00335, EC 3.6.1.5). Catalysed by apyrase: ENTPD1, ENTPD8, ENTPD3, 100932670.
GTP => GMP. GTP + H2O <=> GMP + Diphosphate (R00426, EC 3.6.1.9). Catalysed by ectonucleotide pyrophosphatase/phosphodiesterase family member 1/3: ENPP3, ENPP1.
UTP => UDP. UTP + H2O <=> UDP + Orthophosphate (R00159, EC 3.6.1.5). Catalysed by apyrase: ENTPD1, ENTPD8, ENTPD3, 100932670.
UTP => UMP. UTP + H2O <=> UMP + Diphosphate (R00662, EC 3.6.1.9, 3.6.1.-). Catalysed by ectonucleotide pyrophosphatase/phosphodiesterase family member 1/3: ENPP3, ENPP1; putative bifunctional nucleoside triphosphate pyrophosphatase / methyltransferase: ASMTL.
CTP => CMP. CTP + H2O <=> CMP + Diphosphate (R00515, EC 3.6.1.9, 3.6.1.-). Catalysed by ectonucleotide pyrophosphatase/phosphodiesterase family member 1/3: ENPP3, ENPP1; putative bifunctional nucleoside triphosphate pyrophosphatase / methyltransferase: ASMTL.
CTP => CDP. CTP + H2O <=> CDP + Orthophosphate (R00569, EC 3.6.1.5). Catalysed by apyrase: ENTPD1, ENTPD8, ENTPD3, 100932670.
XTP => Xanthosine 5'-phosphate. XTP + H2O <=> Xanthosine 5'-phosphate + Diphosphate (R02720, EC 3.6.1.66). Catalysed by XTP/dITP diphosphohydrolase: ITPA (100930122).
dIDP <=> dITP. ATP + dIDP <=> ADP + dITP (R03530, EC 2.7.4.6). Catalysed by nucleoside-diphosphate kinase: NME7, NME4, NME3, NME2, 105750365, 105750810; adenylate/nucleoside-diphosphate kinase: AK9.
dITP => 2'-Deoxyinosine 5'-phosphate. dITP + H2O <=> 2'-Deoxyinosine 5'-phosphate + Diphosphate (R03531, EC 3.6.1.66). Catalysed by XTP/dITP diphosphohydrolase: ITPA.
2'-Deoxyinosine 5'-phosphate => Deoxyinosine. 2'-Deoxyinosine 5'-phosphate + H2O <=> Deoxyinosine + Orthophosphate (R12958, EC 3.1.3.5, 3.1.3.89). Catalysed by 5'-nucleotidase: NT5C2, NT5C1A, 100920609, NT5C, NT5DC4, NT5C1B, NT5M; 5'-deoxynucleotidase: HDDC2; 5'-nucleotidase: NT5E.
Deoxyinosine <=> Hypoxanthine. Deoxyinosine + Orthophosphate <=> Hypoxanthine + 2-Deoxy-D-ribose 1-phosphate (R02748, EC 2.4.2.1). Catalysed by purine-nucleoside phosphorylase: PNP.
dIDP => 2'-Deoxyinosine 5'-phosphate. dIDP + H2O <=> 2'-Deoxyinosine 5'-phosphate + Orthophosphate (R10235, EC 3.6.1.64). Catalysed by U8 snoRNA-decapping enzyme: NUDT16 (100921288).
ITP => IDP. ITP + H2O <=> IDP + Orthophosphate (R00719, EC 3.6.1.5). Catalysed by apyrase: ENTPD1, ENTPD8, ENTPD3, 100932670.
IDP <=> ITP. ATP + IDP <=> ADP + ITP (R00722, EC 2.7.4.6). Catalysed by nucleoside-diphosphate kinase: NME7, NME4, NME3, NME2, 105750365, 105750810; adenylate/nucleoside-diphosphate kinase: AK9.
IDP => IMP. IDP + H2O <=> IMP + Orthophosphate (R00961, EC 3.6.1.5, 3.6.1.6, 3.6.1.64). Catalysed by apyrase: ENTPD1, ENTPD8, ENTPD3, 100932670; ectonucleoside triphosphate diphosphohydrolase 5/6: ENTPD5, ENTPD6; soluble calcium-activated nucleotidase 1: CANT1; ectonucleoside triphosphate diphosphohydrolase 4: ENTPD4; U8 snoRNA-decapping enzyme: NUDT16.
dAMP <=> dADP. ATP + dAMP <=> ADP + dADP (R01547, EC 2.7.4.3). Catalysed by adenylate kinase: 100915270, AK4, AK8, AK5, AK7, AK1, AK2; adenylate kinase: AK6; adenylate/nucleoside-diphosphate kinase: AK9.
dAMP => Deoxyadenosine. dAMP + H2O <=> Deoxyadenosine + Orthophosphate (R02088, EC 3.1.3.5, 3.1.3.89). Catalysed by 5'-nucleotidase: NT5C2, NT5C1A, 100920609, NT5C, NT5DC4, NT5C1B, NT5M; 5'-deoxynucleotidase: HDDC2; 5'-nucleotidase: NT5E.
Deoxyadenosine => dAMP. ATP + Deoxyadenosine <=> ADP + dAMP (R02089, EC 2.7.1.76). Catalysed by deoxycitidine/deoxyadenosine/deoxyguanosine kinase: DCK.
Deoxyadenosine => Deoxyinosine. Deoxyadenosine + H2O <=> Deoxyinosine + Ammonia (R02556, EC 3.5.4.4). Catalysed by adenosine deaminase: ADA; adenosine deaminase CECR1: ADA2.
Deoxyadenosine <=> Adenine. Deoxyadenosine + Orthophosphate <=> Adenine + 2-Deoxy-D-ribose 1-phosphate (R02557, EC 2.4.2.1). Catalysed by purine-nucleoside phosphorylase: PNP.

Name of this pathway: Nucleotide metabolism - Sarcophilus harrisii (Tasmanian devil)
KEGG pathway shr01232
Class: Pathway map

Modules complete in this genome:
Adenine ribonucleotide biosynthesis, IMP => ADP,ATP (M00049)
Guanine ribonucleotide biosynthesis, IMP => GDP,GTP (M00050)
Pyrimidine ribonucleotide biosynthesis, UMP => UDP/UTP,CDP/CTP (M00052)
Deoxyribonucleotide biosynthesis, ADP/GDP/CDP/UDP => dATP/dGTP/dCTP/dUTP (M00053)
Pyrimidine deoxyribonucleotide biosynthesis, UDP => dTTP (M00938)
Guanine ribonucleotide degradation, GMP => Urate (M00959)
Adenine ribonucleotide degradation, AMP => Urate (M00958)
